AGORA 1.03 Enterococcus faecalis TX2134: Fatty acid synthesis
Organism: Enterococcus faecalis TX2134
106 reactions and 8 genes.

1. 2-methylpropionyl-ACPmalonyl-[acyl-carrier-protein] C-acyltransferase (decarboxylating) (3OAS2M3)
   2-methylpropionyl-ACP,isobutyryl-ACP + proton + Malonyl-[acyl-carrier protein] -> 4-methyl-3-oxo-pentanoyl-ACP + acyl carrier protein + carbon dioxide  (cytosol)
   Genes: 749518.3.peg.1672 and 749518.3.peg.1677 and 749518.3.peg.807

2. 4-methyl-3-oxo-pentanoyl-ACPNADP+ oxidoreductase (3OAR4M5)
   4-methyl-3-oxo-pentanoyl-ACP + proton + Nicotinamide adenine dinucleotide phosphate - reduced <-> 4-methyl-3-hydroxy-pentanoyl-ACP + Nicotinamide adenine dinucleotide phosphate  (cytosol)
   Genes: 749518.3.peg.1673

3. 4-methyl-3-hydroxy-pentanoyl-ACP hydro-lyase (3HAD4M5)
   4-methyl-3-hydroxy-pentanoyl-ACP -> 4-methyl-trans-pent-2-enoyl-ACP + Water  (cytosol)
   Genes: (749518.3.peg.1669 and 749518.3.peg.1670) or 749518.3.peg.806

4. 4-methyl-trans-pent-2-enoyl-ACPNAD+ oxidoreductase (A-specific) (EAR4M5x)
   4-methyl-trans-pent-2-enoyl-ACP + proton + Nicotinamide adenine dinucleotide - reduced -> 4-methyl-pentanoyl-ACP + Nicotinamide adenine dinucleotide  (cytosol)
   Genes: 749518.3.peg.808

5. 4-methyl-pentanoyl-ACPmalonyl-[acyl-carrier-protein] C-acyltransferase (decarboxylating) (3OAS4M5)
   4-methyl-pentanoyl-ACP + proton + Malonyl-[acyl-carrier protein] -> 6-methyl-3-oxo-heptanoyl-ACP + acyl carrier protein + carbon dioxide  (cytosol)
   Genes: 749518.3.peg.1672 and 749518.3.peg.1677 and 749518.3.peg.807

6. 6-methyl-3-oxo-heptanoyl-ACPNADP+ oxidoreductase (3OAR6M7)
   6-methyl-3-oxo-heptanoyl-ACP + proton + Nicotinamide adenine dinucleotide phosphate - reduced <-> 6-methyl-3-hydroxy-heptanoyl-ACP + Nicotinamide adenine dinucleotide phosphate  (cytosol)
   Genes: 749518.3.peg.1673

7. 6-methyl-3-hydroxy-heptanoyl-ACP hydro-lyase (3HAD6M7)
   6-methyl-3-hydroxy-heptanoyl-ACP -> 6-methyl-trans-hept-2-enoyl-ACP + Water  (cytosol)
   Genes: (749518.3.peg.1669 and 749518.3.peg.1670) or 749518.3.peg.806

8. 6-methyl-trans-hept-2-enoyl-ACPNAD+ oxidoreductase (A-specific) (EAR6M7x)
   6-methyl-trans-hept-2-enoyl-ACP + proton + Nicotinamide adenine dinucleotide - reduced -> 6-methyl-heptanoyl-ACP + Nicotinamide adenine dinucleotide  (cytosol)
   Genes: 749518.3.peg.808

9. 6-methyl-heptanoyl-ACPmalonyl-[acyl-carrier-protein] C-acyltransferase (decarboxylating) (3OAS6M7)
   6-methyl-heptanoyl-ACP + proton + Malonyl-[acyl-carrier protein] -> 8-methyl-3-oxo-nonanoyl-ACP + acyl carrier protein + carbon dioxide  (cytosol)
   Genes: 749518.3.peg.1672 and 749518.3.peg.1677 and 749518.3.peg.807

10. 8-methyl-3-oxo-nonanoyl-ACPNADP+ oxidoreductase (3OAR8M9)
   8-methyl-3-oxo-nonanoyl-ACP + proton + Nicotinamide adenine dinucleotide phosphate - reduced <-> 8-methyl-3-hydroxy-nonanoyl-ACP + Nicotinamide adenine dinucleotide phosphate  (cytosol)
   Genes: 749518.3.peg.1673

11. 8-methyl-3-hydroxy-nonanoyl-ACP hydro-lyase (3HAD8M9)
   8-methyl-3-hydroxy-nonanoyl-ACP -> 8-methyl-trans-non-2-enoyl-ACP + Water  (cytosol)
   Genes: (749518.3.peg.1669 and 749518.3.peg.1670) or 749518.3.peg.806

12. 8-methyl-trans-non-2-enoyl-ACPNAD+ oxidoreductase (A-specific) (EAR8M9x)
   8-methyl-trans-non-2-enoyl-ACP + proton + Nicotinamide adenine dinucleotide - reduced -> 8-methyl-nonanoyl-ACP + Nicotinamide adenine dinucleotide  (cytosol)
   Genes: 749518.3.peg.808

13. 8-methyl-nonanoyl-ACPmalonyl-[acyl-carrier-protein] C-acyltransferase (decarboxylating) (3OAS8M9)
   8-methyl-nonanoyl-ACP + proton + Malonyl-[acyl-carrier protein] -> 10-methyl-3-oxo-undecanoyl-ACP + acyl carrier protein + carbon dioxide  (cytosol)
   Genes: 749518.3.peg.1672 and 749518.3.peg.1677 and 749518.3.peg.807

14. 10-methyl-3-oxo-undecanoyl-ACPNADP+ oxidoreductase (3OAR10M11)
   10-methyl-3-oxo-undecanoyl-ACP + proton + Nicotinamide adenine dinucleotide phosphate - reduced <-> 10-methyl-3-hydroxy-undecanoyl-ACP + Nicotinamide adenine dinucleotide phosphate  (cytosol)
   Genes: 749518.3.peg.1673

15. 10-methyl-3-hydroxy-undecanoyl-ACP hydro-lyase (3HAD10M11)
   10-methyl-3-hydroxy-undecanoyl-ACP -> 10-methyl-trans-undec-2-enoyl-ACP + Water  (cytosol)
   Genes: (749518.3.peg.1669 and 749518.3.peg.1670) or 749518.3.peg.806

16. 10-methyl-trans-undec-2-enoyl-ACPNAD+ oxidoreductase (A-specific) (EAR10M11x)
   10-methyl-trans-undec-2-enoyl-ACP + proton + Nicotinamide adenine dinucleotide - reduced -> 10-methyl-undecanoyl-ACP + Nicotinamide adenine dinucleotide  (cytosol)
   Genes: 749518.3.peg.808

17. 10-methyl-undecanoyl-ACPmalonyl-[acyl-carrier-protein] C-acyltransferase (decarboxylating) (3OAS10M11)
   10-methyl-undecanoyl-ACP + proton + Malonyl-[acyl-carrier protein] -> 12-methyl-3-oxo-tridecanoyl-ACP + acyl carrier protein + carbon dioxide  (cytosol)
   Genes: 749518.3.peg.1672 and 749518.3.peg.1677 and 749518.3.peg.807

18. 12-methyl-3-oxo-tridecanoyl-ACPNADP+ oxidoreductase (3OAR12M13)
   12-methyl-3-oxo-tridecanoyl-ACP + proton + Nicotinamide adenine dinucleotide phosphate - reduced <-> 12-methyl-3-hydroxy-tridecanoyl-ACP + Nicotinamide adenine dinucleotide phosphate  (cytosol)
   Genes: 749518.3.peg.1673

19. 12-methyl-3-hydroxy-tridecanoyl-ACP hydro-lyase (3HAD12M13)
   12-methyl-3-hydroxy-tridecanoyl-ACP -> 12-methyl-trans-tridec-2-enoyl-ACP + Water  (cytosol)
   Genes: (749518.3.peg.1669 and 749518.3.peg.1670) or 749518.3.peg.806

20. 12-methyl-trans-tridec-2-enoyl-ACPNAD+ oxidoreductase (A-specific) (EAR12M13x)
   12-methyl-trans-tridec-2-enoyl-ACP + proton + Nicotinamide adenine dinucleotide - reduced -> 12-methyl-tridecanoyl-ACP + Nicotinamide adenine dinucleotide  (cytosol)
   Genes: 749518.3.peg.808

21. 12-methyl-tridecanoyl-ACPmalonyl-[acyl-carrier-protein] C-acyltransferase (decarboxylating) (3OAS12M13)
   12-methyl-tridecanoyl-ACP + proton + Malonyl-[acyl-carrier protein] -> 14-methyl-3-oxo-pentadecanoyl-ACP + acyl carrier protein + carbon dioxide  (cytosol)
   Genes: 749518.3.peg.1672 and 749518.3.peg.1677 and 749518.3.peg.807

22. 14-methyl-3-oxo-pentadecanoyl-ACPNADP+ oxidoreductase (3OAR14M15)
   14-methyl-3-oxo-pentadecanoyl-ACP + proton + Nicotinamide adenine dinucleotide phosphate - reduced <-> 14-methyl-3-hydroxy-pentadecanoyl-ACP + Nicotinamide adenine dinucleotide phosphate  (cytosol)
   Genes: 749518.3.peg.1673

23. 14-methyl-3-hydroxy-pentadecanoyl-ACP hydro-lyase (3HAD14M15)
   14-methyl-3-hydroxy-pentadecanoyl-ACP -> 14-methyl-trans-pentadec-2-enoyl-ACP + Water  (cytosol)
   Genes: (749518.3.peg.1669 and 749518.3.peg.1670) or 749518.3.peg.806

24. 14-methyl-trans-pentadec-2-enoyl-ACPNAD+ oxidoreductase (A-specific) (EAR14M15x)
   14-methyl-trans-pentadec-2-enoyl-ACP + proton + Nicotinamide adenine dinucleotide - reduced -> 14-methyl-pentadecanoyl-ACP + Nicotinamide adenine dinucleotide  (cytosol)
   Genes: 749518.3.peg.808

25. acyl-[acyl-carrier-protein] synthetase  (n-C12:0) (AACPS7), EC 6.2.1.
   acyl carrier protein + ATP + laurate -> AMP + Dodecanoyl-ACP (n-C12:0ACP) + Diphosphate  (cytosol)

26. 3-oxoacyl-[acyl-carrier-protein] synthase (n-C14:0) (3OAS140), EC 2.3.1.86
   Dodecanoyl-ACP (n-C12:0ACP) + proton + Malonyl-[acyl-carrier protein] -> 3-Oxotetradecanoyl-[acyl-carrier protein] + acyl carrier protein + carbon dioxide  (cytosol)
   Genes: 749518.3.peg.1672 and 749518.3.peg.1677 and 749518.3.peg.807

27. 3-oxoacyl-[acyl-carrier-protein] reductase (n-C14:0) (3OAR140), EC 1.1.1.100, 2.3.1.-, 2.3.1.85
   3-Oxotetradecanoyl-[acyl-carrier protein] + proton + Nicotinamide adenine dinucleotide phosphate - reduced <-> (R)-3-Hydroxytetradecanoyl-[acyl-carrier protein] + Nicotinamide adenine dinucleotide phosphate  (cytosol)
   Genes: 749518.3.peg.1673

28. 3-hydroxyacyl-[acyl-carrier-protein] dehydratase (n-C14:0) (3HAD140), EC 2.3.1.-, 2.3.1.85, 2.3.1.86
   (R)-3-Hydroxytetradecanoyl-[acyl-carrier protein] -> Water + trans-Tetradec-2-enoyl-[acyl-carrier protein]  (cytosol)
   Genes: (749518.3.peg.1669 and 749518.3.peg.1670) or 749518.3.peg.806

29. enoyl-[acyl-carrier-protein] reductase (NADH) (n-C14:0) (EAR140x), EC 2.3.1.-
   proton + Nicotinamide adenine dinucleotide - reduced + trans-Tetradec-2-enoyl-[acyl-carrier protein] -> Myristoyl-ACP (n-C14:0ACP) + Nicotinamide adenine dinucleotide  (cytosol)
   Genes: 749518.3.peg.808

30. 3-oxoacyl-[acyl-carrier-protein] synthase (n-C16:0) (3OAS160), EC 2.3.1.86
   proton + Malonyl-[acyl-carrier protein] + Myristoyl-ACP (n-C14:0ACP) -> 3-Oxohexadecanoyl-[acyl-carrier protein] + acyl carrier protein + carbon dioxide  (cytosol)
   Genes: 749518.3.peg.1672 and 749518.3.peg.1677 and 749518.3.peg.807

31. 3-oxoacyl-[acyl-carrier-protein] reductase (n-C16:0) (3OAR160), EC 1.1.1.100, 2.3.1.-, 2.3.1.85
   3-Oxohexadecanoyl-[acyl-carrier protein] + proton + Nicotinamide adenine dinucleotide phosphate - reduced <-> R-3-hydroxypalmitoyl-[acyl-carrier protein] + Nicotinamide adenine dinucleotide phosphate  (cytosol)
   Genes: 749518.3.peg.1673

32. 3-hydroxyacyl-[acyl-carrier-protein] dehydratase (n-C16:0) (3HAD160), EC 2.3.1.-, 2.3.1.85, 2.3.1.86
   R-3-hydroxypalmitoyl-[acyl-carrier protein] -> Water + trans-Hexadec-2-enoyl-[acyl-carrier protein]  (cytosol)
   Genes: (749518.3.peg.1669 and 749518.3.peg.1670) or 749518.3.peg.806

33. enoyl-[acyl-carrier-protein] reductase (NADH) (n-C16:0) (EAR160x), EC 1.3.1.9
   proton + Nicotinamide adenine dinucleotide - reduced + trans-Hexadec-2-enoyl-[acyl-carrier protein] -> Nicotinamide adenine dinucleotide + Palmitoyl-ACP (n-C16:0ACP)  (cytosol)
   Genes: 749518.3.peg.808

34. 3-oxoacyl-[acyl-carrier-protein] synthase (n-C18:0) (3OAS180), EC 2.3.1.41
   proton + Malonyl-[acyl-carrier protein] + Palmitoyl-ACP (n-C16:0ACP) -> 3-Oxooctadecanoyl-[acyl-carrier protein] + acyl carrier protein + carbon dioxide  (cytosol)
   Genes: 749518.3.peg.1672 and 749518.3.peg.1677 and 749518.3.peg.807

35. 3-oxoacyl-[acyl-carrier-protein] reductase (n-C18:0) (3OAR180), EC 1.1.1.100
   3-Oxooctadecanoyl-[acyl-carrier protein] + proton + Nicotinamide adenine dinucleotide phosphate - reduced <-> (R)-3-Hydroxyoctadecanoyl-[acyl-carrier protein] + Nicotinamide adenine dinucleotide phosphate  (cytosol)
   Genes: 749518.3.peg.1673

36. 3-hydroxyacyl-[acyl-carrier-protein] dehydratase (n-C18:0) (3HAD180), EC 2.3.1.-, 4.2.1.-, 4.2.1.61
   (R)-3-Hydroxyoctadecanoyl-[acyl-carrier protein] -> Water + trans-octadec-2-enoyl-[acyl-carrier protein]  (cytosol)
   Genes: (749518.3.peg.1669 and 749518.3.peg.1670) or 749518.3.peg.806

37. enoyl-[acyl-carrier-protein] reductase (NADH) (n-C18:0) (EAR180x), EC 1.3.1.9
   proton + Nicotinamide adenine dinucleotide - reduced + trans-octadec-2-enoyl-[acyl-carrier protein] -> Nicotinamide adenine dinucleotide + Octadecanoyl-ACP (n-C18:0ACP)  (cytosol)
   Genes: 749518.3.peg.808

38. 3-hydroxy-palmetoyl-ACP synthesis (KAS_HP)
   2 proton + Malonyl-[acyl-carrier protein] + Myristoyl-ACP (n-C14:0ACP) + Nicotinamide adenine dinucleotide phosphate - reduced -> R-3-hydroxypalmitoyl-[acyl-carrier protein] + acyl carrier protein + carbon dioxide + Nicotinamide adenine dinucleotide phosphate  (cytosol)

39. 3-methylbutanoyl-ACPmalonyl-[acyl-carrier-protein] C-acyltransferase (decarboxylating) (3OAS3M4)
   3-methylbutanoyl-ACP,isovaleryl-ACP + proton + Malonyl-[acyl-carrier protein] -> 5-methyl-3-oxo-hexanoyl-ACP + acyl carrier protein + carbon dioxide  (cytosol)
   Genes: 749518.3.peg.1672 and 749518.3.peg.1677 and 749518.3.peg.807

40. 5-methyl-3-oxo-hexanoyl-ACPNADP+ oxidoreductase (3OAR5M6)
   5-methyl-3-oxo-hexanoyl-ACP + proton + Nicotinamide adenine dinucleotide phosphate - reduced <-> 5-methyl-3-hydroxy-hexanoyl-ACP + Nicotinamide adenine dinucleotide phosphate  (cytosol)
   Genes: 749518.3.peg.1673

41. 5-methyl-3-hydroxy-hexanoyl-ACP hydro-lyase (3HAD5M6)
   5-methyl-3-hydroxy-hexanoyl-ACP -> 5-methyl-trans-hex-2-enoyl-ACP + Water  (cytosol)
   Genes: (749518.3.peg.1669 and 749518.3.peg.1670) or 749518.3.peg.806

42. 5-methyl-trans-hex-2-enoyl-ACPNAD+ oxidoreductase (A-specific) (EAR5M6x)
   5-methyl-trans-hex-2-enoyl-ACP + proton + Nicotinamide adenine dinucleotide - reduced -> 5-methyl-hexanoyl-ACP + Nicotinamide adenine dinucleotide  (cytosol)
   Genes: 749518.3.peg.808

43. 5-methyl-hexanoyl-ACPmalonyl-[acyl-carrier-protein] C-acyltransferase (decarboxylating) (3OAS5M6)
   5-methyl-hexanoyl-ACP + proton + Malonyl-[acyl-carrier protein] -> 7-methyl-3-oxo-octanoyl-ACP + acyl carrier protein + carbon dioxide  (cytosol)
   Genes: 749518.3.peg.1672 and 749518.3.peg.1677 and 749518.3.peg.807

44. 7-methyl-3-oxo-octanoyl-ACPNADP+ oxidoreductase (3OAR7M8)
   7-methyl-3-oxo-octanoyl-ACP + proton + Nicotinamide adenine dinucleotide phosphate - reduced <-> 7-methyl-3-hydroxy-octanoyl-ACP + Nicotinamide adenine dinucleotide phosphate  (cytosol)
   Genes: 749518.3.peg.1673

45. 7-methyl-3-hydroxy-octanoyl-ACP hydro-lyase (3HAD7M8)
   7-methyl-3-hydroxy-octanoyl-ACP -> 7-methyl-trans-oct-2-enoyl-ACP + Water  (cytosol)
   Genes: (749518.3.peg.1669 and 749518.3.peg.1670) or 749518.3.peg.806

46. 7-methyl-trans-oct-2-enoyl-ACPNAD+ oxidoreductase (A-specific) (EAR7M8x)
   7-methyl-trans-oct-2-enoyl-ACP + proton + Nicotinamide adenine dinucleotide - reduced -> 7-methyl-octanoyl-ACP + Nicotinamide adenine dinucleotide  (cytosol)
   Genes: 749518.3.peg.808

47. 7-methyl-octanoyl-ACPmalonyl-[acyl-carrier-protein] C-acyltransferase (decarboxylating) (3OAS7M8)
   7-methyl-octanoyl-ACP + proton + Malonyl-[acyl-carrier protein] -> 9-methyl-3-oxo-decanoyl-ACP + acyl carrier protein + carbon dioxide  (cytosol)
   Genes: 749518.3.peg.1672 and 749518.3.peg.1677 and 749518.3.peg.807

48. 9-methyl-3-oxo-decanoyl-ACPNADP+ oxidoreductase (3OAR9M10)
   9-methyl-3-oxo-decanoyl-ACP + proton + Nicotinamide adenine dinucleotide phosphate - reduced <-> 9-methyl-3-hydroxy-decanoyl-ACP + Nicotinamide adenine dinucleotide phosphate  (cytosol)
   Genes: 749518.3.peg.1673

49. 9-methyl-3-hydroxy-decanoyl-ACP hydro-lyase (3HAD9M10)
   9-methyl-3-hydroxy-decanoyl-ACP -> 9-methyl-trans-dec-2-enoyl-ACP + Water  (cytosol)
   Genes: (749518.3.peg.1669 and 749518.3.peg.1670) or 749518.3.peg.806

50. 9-methyl-trans-dec-2-enoyl-ACPNAD+ oxidoreductase (A-specific) (EAR9M10x)
   9-methyl-trans-dec-2-enoyl-ACP + proton + Nicotinamide adenine dinucleotide - reduced -> 9-methyl-decanoyl-ACP + Nicotinamide adenine dinucleotide  (cytosol)
   Genes: 749518.3.peg.808

51. 9-methyl-decanoyl-ACPmalonyl-[acyl-carrier-protein] C-acyltransferase (decarboxylating) (3OAS9M10)
   9-methyl-decanoyl-ACP + proton + Malonyl-[acyl-carrier protein] -> 11-methyl-3-oxo-dodecanoyl-ACP + acyl carrier protein + carbon dioxide  (cytosol)
   Genes: 749518.3.peg.1672 and 749518.3.peg.1677 and 749518.3.peg.807

52. 11-methyl-3-oxo-dodecanoyl-ACPNADP+ oxidoreductase (3OAR11M12)
   11-methyl-3-oxo-dodecanoyl-ACP + proton + Nicotinamide adenine dinucleotide phosphate - reduced <-> 11-methyl-3-hydroxy-dodecanoyl-ACP + Nicotinamide adenine dinucleotide phosphate  (cytosol)
   Genes: 749518.3.peg.1673

53. 11-methyl-3-hydroxy-dodecanoyl-ACP hydro-lyase (3HAD11M12)
   11-methyl-3-hydroxy-dodecanoyl-ACP -> 11-methyl-trans-dodec-2-enoyl-ACP + Water  (cytosol)
   Genes: (749518.3.peg.1669 and 749518.3.peg.1670) or 749518.3.peg.806

54. 11-methyl-trans-dodec-2-enoyl-ACPNAD+ oxidoreductase (A-specific) (EAR11M12x)
   11-methyl-trans-dodec-2-enoyl-ACP + proton + Nicotinamide adenine dinucleotide - reduced -> 11-methyl-dodecanoyl-ACP + Nicotinamide adenine dinucleotide  (cytosol)
   Genes: 749518.3.peg.808

55. 11-methyl-dodecanoyl-ACPmalonyl-[acyl-carrier-protein] C-acyltransferase (decarboxylating) (3OAS11M12)
   11-methyl-dodecanoyl-ACP + proton + Malonyl-[acyl-carrier protein] -> 13-methyl-3-oxo-tetra-decanoyl-ACP + acyl carrier protein + carbon dioxide  (cytosol)
   Genes: 749518.3.peg.1672 and 749518.3.peg.1677 and 749518.3.peg.807

56. 13-methyl-3-oxo-tetra-decanoyl-ACPNADP+ oxidoreductase (3OAR13M14)
   13-methyl-3-oxo-tetra-decanoyl-ACP + proton + Nicotinamide adenine dinucleotide phosphate - reduced <-> 13-methyl-3-hydroxy-tetra-decanoyl-ACP + Nicotinamide adenine dinucleotide phosphate  (cytosol)
   Genes: 749518.3.peg.1673

57. 13-methyl-3-hydroxy-tetra-decanoyl-ACP hydro-lyase (3HAD13M14)
   13-methyl-3-hydroxy-tetra-decanoyl-ACP -> 13-methyl-trans-tetra-dec-2-enoyl-ACP + Water  (cytosol)
   Genes: (749518.3.peg.1669 and 749518.3.peg.1670) or 749518.3.peg.806

58. 13-methyl-trans-tetra-dec-2-enoyl-ACPNAD+ oxidoreductase (A-specific) (EAR13M14x)
   13-methyl-trans-tetra-dec-2-enoyl-ACP + proton + Nicotinamide adenine dinucleotide - reduced -> 13-methyl-tetra-decanoyl-ACP + Nicotinamide adenine dinucleotide  (cytosol)
   Genes: 749518.3.peg.808

59. 13-methyl-tetra-decanoyl-ACPmalonyl-[acyl-carrier-protein] C-acyltransferase (decarboxylating) (3OAS13M14)
   13-methyl-tetra-decanoyl-ACP + proton + Malonyl-[acyl-carrier protein] -> 15-methyl-3-oxo-hexa-decanoyl-ACP + acyl carrier protein + carbon dioxide  (cytosol)
   Genes: 749518.3.peg.1672 and 749518.3.peg.1677 and 749518.3.peg.807

60. 15-methyl-3-oxo-hexa-decanoyl-ACPNADP+ oxidoreductase (3OAR15M16)
   15-methyl-3-oxo-hexa-decanoyl-ACP + proton + Nicotinamide adenine dinucleotide phosphate - reduced <-> 15-methyl-3-hydroxy-hexa-decanoyl-ACP + Nicotinamide adenine dinucleotide phosphate  (cytosol)
   Genes: 749518.3.peg.1673

61. 15-methyl-3-hydroxy-hexa-decanoyl-ACP hydro-lyase (3HAD15M16)
   15-methyl-3-hydroxy-hexa-decanoyl-ACP -> 15-methyl-trans-hexa-dec-2-enoyl-ACP + Water  (cytosol)
   Genes: (749518.3.peg.1669 and 749518.3.peg.1670) or 749518.3.peg.806

62. 15-methyl-trans-hexa-dec-2-enoyl-ACPNAD+ oxidoreductase (A-specific) (EAR15M16x)
   15-methyl-trans-hexa-dec-2-enoyl-ACP + proton + Nicotinamide adenine dinucleotide - reduced -> 15-methyl-hexa-decanoyl-ACP + Nicotinamide adenine dinucleotide  (cytosol)
   Genes: 749518.3.peg.808

63. 4-methyl-3-oxo-hexanoyl-ACPmalonyl-[acyl-carrier-protein] C-acyltransferase (decarboxylating) (3OAS4M3O6)
   2-methylbutanoyl-ACP,2-methylbutyryl-ACP + proton + Malonyl-[acyl-carrier protein] -> 4-methyl-3-oxo-hexanoyl-ACP + acyl carrier protein + carbon dioxide  (cytosol)
   Genes: 749518.3.peg.1672 and 749518.3.peg.1677 and 749518.3.peg.807

64. 4-methyl-3-oxo-hexanoyl-ACPNADP+ oxidoreductase (3OAR4M6)
   4-methyl-3-oxo-hexanoyl-ACP + proton + Nicotinamide adenine dinucleotide phosphate - reduced <-> 4-methyl-3-hydroxy-hexanoyl-ACP + Nicotinamide adenine dinucleotide phosphate  (cytosol)
   Genes: 749518.3.peg.1673

65. 4-methyl-3-hydroxy-hexanoyl-ACP hydro-lyase (3HAD4M6)
   4-methyl-3-hydroxy-hexanoyl-ACP -> 4-methyl-trans-hex-2-enoyl-ACP + Water  (cytosol)
   Genes: (749518.3.peg.1669 and 749518.3.peg.1670) or 749518.3.peg.806

66. 4-methyl-trans-hex-2-enoyl-ACPNAD+ oxidoreductase (A-specific) (EAR4M6x)
   4-methyl-trans-hex-2-enoyl-ACP + proton + Nicotinamide adenine dinucleotide - reduced -> 4-methyl-hexanoyl-ACP + Nicotinamide adenine dinucleotide  (cytosol)
   Genes: 749518.3.peg.808

67. 4-methyl-hexanoyl-ACPmalonyl-[acyl-carrier-protein] C-acyltransferase (decarboxylating) (3OAS4M6)
   4-methyl-hexanoyl-ACP + proton + Malonyl-[acyl-carrier protein] -> 6-methyl-3-oxo-octanoyl-ACP + acyl carrier protein + carbon dioxide  (cytosol)
   Genes: 749518.3.peg.1672 and 749518.3.peg.1677 and 749518.3.peg.807

68. 6-methyl-3-oxo-octanoyl-ACPNADP+ oxidoreductase (3OAR6M8)
   6-methyl-3-oxo-octanoyl-ACP + proton + Nicotinamide adenine dinucleotide phosphate - reduced <-> 6-methyl-3-hydroxy-octanoyl-ACP + Nicotinamide adenine dinucleotide phosphate  (cytosol)
   Genes: 749518.3.peg.1673

69. 6-methyl-3-hydroxy-octanoyl-ACP hydro-lyase (3HAD6M8)
   6-methyl-3-hydroxy-octanoyl-ACP -> 6-methyl-trans-oct-2-enoyl-ACP + Water  (cytosol)
   Genes: (749518.3.peg.1669 and 749518.3.peg.1670) or 749518.3.peg.806

70. 6-methyl-trans-oct-2-enoyl-ACPNAD+ oxidoreductase (A-specific) (EAR6M8x)
   6-methyl-trans-oct-2-enoyl-ACP + proton + Nicotinamide adenine dinucleotide - reduced -> 6-methyl-octanoyl-ACP + Nicotinamide adenine dinucleotide  (cytosol)
   Genes: 749518.3.peg.808

71. 6-methyl-octanoyl-ACPmalonyl-[acyl-carrier-protein] C-acyltransferase (decarboxylating) (3OAS6M8)
   6-methyl-octanoyl-ACP + proton + Malonyl-[acyl-carrier protein] -> 8-methyl-3-oxo-decanoyl-ACP + acyl carrier protein + carbon dioxide  (cytosol)
   Genes: 749518.3.peg.1672 and 749518.3.peg.1677 and 749518.3.peg.807

72. 8-methyl-3-oxo-decanoyl-ACPNADP+ oxidoreductase (3OAR8M10)
   8-methyl-3-oxo-decanoyl-ACP + proton + Nicotinamide adenine dinucleotide phosphate - reduced <-> 8-methyl-3-hydroxy-decanoyl-ACP + Nicotinamide adenine dinucleotide phosphate  (cytosol)
   Genes: 749518.3.peg.1673

73. 8-methyl-3-hydroxy-decanoyl-ACP hydro-lyase (3HAD8M10)
   8-methyl-3-hydroxy-decanoyl-ACP -> 8-methyl-trans-dec-2-enoyl-ACP + Water  (cytosol)
   Genes: (749518.3.peg.1669 and 749518.3.peg.1670) or 749518.3.peg.806

74. 8-methyl-trans-dec-2-enoyl-ACPNAD+ oxidoreductase (A-specific) (EAR8M10x)
   8-methyl-trans-dec-2-enoyl-ACP + proton + Nicotinamide adenine dinucleotide - reduced -> 8-methyl-decanoyl-ACP + Nicotinamide adenine dinucleotide  (cytosol)
   Genes: 749518.3.peg.808

75. 8-methyl-decanoyl-ACPmalonyl-[acyl-carrier-protein] C-acyltransferase (decarboxylating) (3OAS8M10)
   8-methyl-decanoyl-ACP + proton + Malonyl-[acyl-carrier protein] -> 10-methyl-3-oxo-dodecanoyl-ACP + acyl carrier protein + carbon dioxide  (cytosol)
   Genes: 749518.3.peg.1672 and 749518.3.peg.1677 and 749518.3.peg.807

76. 10-methyl-3-oxo-dodecanoyl-ACPNADP+ oxidoreductase (3OAR10M12)
   10-methyl-3-oxo-dodecanoyl-ACP + proton + Nicotinamide adenine dinucleotide phosphate - reduced <-> 10-methyl-3-hydroxy-dodecanoyl-ACP + Nicotinamide adenine dinucleotide phosphate  (cytosol)
   Genes: 749518.3.peg.1673

77. 10-methyl-3-hydroxy-dodecanoyl-ACP hydro-lyase (3HAD10M12)
   10-methyl-3-hydroxy-dodecanoyl-ACP -> 10-methyl-trans-dodec-2-enoyl-ACP + Water  (cytosol)
   Genes: (749518.3.peg.1669 and 749518.3.peg.1670) or 749518.3.peg.806

78. 10-methyl-trans-dodec-2-enoyl-ACPNAD+ oxidoreductase (A-specific) (EAR10M12x)
   10-methyl-trans-dodec-2-enoyl-ACP + proton + Nicotinamide adenine dinucleotide - reduced -> 10-methyl-dodecanoyl-ACP + Nicotinamide adenine dinucleotide  (cytosol)
   Genes: 749518.3.peg.808

79. 10-methyl-dodecanoyl-ACPmalonyl-[acyl-carrier-protein] C-acyltransferase (decarboxylating) (3OAS10M12)
   10-methyl-dodecanoyl-ACP + proton + Malonyl-[acyl-carrier protein] -> 12-methyl-3-oxo-tetra-decanoyl-ACP + acyl carrier protein + carbon dioxide  (cytosol)
   Genes: 749518.3.peg.1672 and 749518.3.peg.1677 and 749518.3.peg.807

80. 12-methyl-3-oxo-tetra-decanoyl-ACPNADP+ oxidoreductase (3OAR12M14)
   12-methyl-3-oxo-tetra-decanoyl-ACP + proton + Nicotinamide adenine dinucleotide phosphate - reduced <-> 12-methyl-3-hydroxy-tetra-decanoyl-ACP + Nicotinamide adenine dinucleotide phosphate  (cytosol)
   Genes: 749518.3.peg.1673

81. 12-methyl-3-hydroxy-tetra-decanoyl-ACP hydro-lyase (3HAD12M14)
   12-methyl-3-hydroxy-tetra-decanoyl-ACP -> 12-methyl-trans-tetra-dec-2-enoyl-ACP + Water  (cytosol)
   Genes: (749518.3.peg.1669 and 749518.3.peg.1670) or 749518.3.peg.806

82. 12-methyl-trans-tetra-dec-2-enoyl-ACPNAD+ oxidoreductase (A-specific) (EAR12M14x)
   12-methyl-trans-tetra-dec-2-enoyl-ACP + proton + Nicotinamide adenine dinucleotide - reduced -> 12-methyl-tetra-decanoyl-ACP + Nicotinamide adenine dinucleotide  (cytosol)
   Genes: 749518.3.peg.808

83. 12-methyl-tetra-decanoyl-ACPmalonyl-[acyl-carrier-protein] C-acyltransferase (decarboxylating) (3OAS12M14)
   12-methyl-tetra-decanoyl-ACP + proton + Malonyl-[acyl-carrier protein] -> 14-methyl-3-oxo-hexa-decanoyl-ACP + acyl carrier protein + carbon dioxide  (cytosol)
   Genes: 749518.3.peg.1672 and 749518.3.peg.1677 and 749518.3.peg.807

84. 14-methyl-3-oxo-hexa-decanoyl-ACPNADP+ oxidoreductase (3OAR14M16)
   14-methyl-3-oxo-hexa-decanoyl-ACP + proton + Nicotinamide adenine dinucleotide phosphate - reduced <-> 14-methyl-3-hydroxy-hexa-decanoyl-ACP + Nicotinamide adenine dinucleotide phosphate  (cytosol)
   Genes: 749518.3.peg.1673

85. 14-methyl-3-hydroxy-hexa-decanoyl-ACP hydro-lyase (3HAD14M16)
   14-methyl-3-hydroxy-hexa-decanoyl-ACP -> 14-methyl-trans-hexa-dec-2-enoyl-ACP + Water  (cytosol)
   Genes: (749518.3.peg.1669 and 749518.3.peg.1670) or 749518.3.peg.806

86. 14-methyl-trans-hexa-dec-2-enoyl-ACPNAD+ oxidoreductase (A-specific) (EAR14M16x)
   14-methyl-trans-hexa-dec-2-enoyl-ACP + proton + Nicotinamide adenine dinucleotide - reduced -> 14-methyl-hexa-decanoyl-ACP + Nicotinamide adenine dinucleotide  (cytosol)
   Genes: 749518.3.peg.808

87. beta-ketoacyl-ACP synthase (KAS14), EC 2.3.1.-, 2.3.1.179, 2.3.1.180
   Acetyl-ACP + proton + Malonyl-[acyl-carrier protein] -> acyl carrier protein + Acetoacetyl-ACP + carbon dioxide  (cytosol)
   Genes: 749518.3.peg.1672 and 749518.3.peg.1677 and 749518.3.peg.807

88. 3-oxoacyl-[acyl-carrier-protein] reductase (n-C4:0) (3OAR40), EC 1.1.1.100
   Acetoacetyl-ACP + proton + Nicotinamide adenine dinucleotide phosphate - reduced <-> (3R)-3-Hydroxyacyl-[acyl-carrier protein] + Nicotinamide adenine dinucleotide phosphate  (cytosol)
   Genes: 749518.3.peg.1673

89. 3-hydroxyacyl-[acyl-carrier-protein] dehydratase (n-C4:0) (3HAD40), EC 4.2.1.58
   (3R)-3-Hydroxyacyl-[acyl-carrier protein] -> But-2-enoyl-[acyl-carrier protein] + Water  (cytosol)
   Genes: (749518.3.peg.1669 and 749518.3.peg.1670) or 749518.3.peg.806

90. enoyl-[acyl-carrier-protein] reductase (NADH) (n-C4:0) (EAR40x), EC 2.3.1.-
   But-2-enoyl-[acyl-carrier protein] + proton + Nicotinamide adenine dinucleotide - reduced -> Butyryl-ACP (n-C4:0ACP) + Nicotinamide adenine dinucleotide  (cytosol)
   Genes: 749518.3.peg.808

91. 3-oxoacyl-[acyl-carrier-protein] synthase (n-C6:0) (3OAS60), EC 2.3.1.86
   Butyryl-ACP (n-C4:0ACP) + proton + Malonyl-[acyl-carrier protein] -> 3-Oxohexanoyl-[acyl-carrier protein] + acyl carrier protein + carbon dioxide  (cytosol)
   Genes: 749518.3.peg.1672 and 749518.3.peg.1677 and 749518.3.peg.807

92. 3-oxoacyl-[acyl-carrier-protein] reductase (n-C6:0) (3OAR60), EC 1.1.1.100, 2.3.1.-, 2.3.1.85
   3-Oxohexanoyl-[acyl-carrier protein] + proton + Nicotinamide adenine dinucleotide phosphate - reduced <-> (R)-3-Hydroxyhexanoyl-[acyl-carrier protein] + Nicotinamide adenine dinucleotide phosphate  (cytosol)
   Genes: 749518.3.peg.1673

93. 3-hydroxyacyl-[acyl-carrier-protein] dehydratase (n-C6:0) (3HAD60), EC 2.3.1.-, 2.3.1.85, 2.3.1.86
   (R)-3-Hydroxyhexanoyl-[acyl-carrier protein] -> Water + trans-Hex-2-enoyl-[acyl-carrier protein]  (cytosol)
   Genes: (749518.3.peg.1669 and 749518.3.peg.1670) or 749518.3.peg.806

94. enoyl-[acyl-carrier-protein] reductase (NADH) (n-C6:0) (EAR60x), EC 2.3.1.-
   proton + Nicotinamide adenine dinucleotide - reduced + trans-Hex-2-enoyl-[acyl-carrier protein] -> Hexanoyl-ACP (n-C6:0ACP) + Nicotinamide adenine dinucleotide  (cytosol)
   Genes: 749518.3.peg.808

95. 3-oxoacyl-[acyl-carrier-protein] synthase (n-C8:0) (3OAS80), EC 2.3.1.86
   proton + Hexanoyl-ACP (n-C6:0ACP) + Malonyl-[acyl-carrier protein] -> 3-Oxooctanoyl-[acyl-carrier protein] + acyl carrier protein + carbon dioxide  (cytosol)
   Genes: 749518.3.peg.1672 and 749518.3.peg.1677 and 749518.3.peg.807

96. 3-oxoacyl-[acyl-carrier-protein] reductase (n-C8:0) (3OAR80), EC 1.1.1.100, 2.3.1.-, 2.3.1.85
   3-Oxooctanoyl-[acyl-carrier protein] + proton + Nicotinamide adenine dinucleotide phosphate - reduced <-> (R)-3-Hydroxyoctanoyl-[acyl-carrier protein] + Nicotinamide adenine dinucleotide phosphate  (cytosol)
   Genes: 749518.3.peg.1673

97. 3-hydroxyacyl-[acyl-carrier-protein] dehydratase (n-C8:0) (3HAD80), EC 2.3.1.-, 2.3.1.85, 2.3.1.86
   (R)-3-Hydroxyoctanoyl-[acyl-carrier protein] -> Water + trans-Oct-2-enoyl-[acyl-carrier protein]  (cytosol)
   Genes: (749518.3.peg.1669 and 749518.3.peg.1670) or 749518.3.peg.806

98. enoyl-[acyl-carrier-protein] reductase (NADH) (n-C8:0) (EAR80x), EC 2.3.1.-
   proton + Nicotinamide adenine dinucleotide - reduced + trans-Oct-2-enoyl-[acyl-carrier protein] -> Nicotinamide adenine dinucleotide + Octanoyl-ACP (n-C8:0ACP)  (cytosol)
   Genes: 749518.3.peg.808

99. 3-oxoacyl-[acyl-carrier-protein] synthase (n-C10:0) (3OAS100), EC 2.3.1.86
   proton + Malonyl-[acyl-carrier protein] + Octanoyl-ACP (n-C8:0ACP) -> 3-Oxodecanoyl-[acyl-carrier protein] + acyl carrier protein + carbon dioxide  (cytosol)
   Genes: 749518.3.peg.1672 and 749518.3.peg.1677 and 749518.3.peg.807

100. 3-oxoacyl-[acyl-carrier-protein] reductase (n-C10:0) (3OAR100), EC 1.1.1.100, 2.3.1.-, 2.3.1.85
   3-Oxodecanoyl-[acyl-carrier protein] + proton + Nicotinamide adenine dinucleotide phosphate - reduced <-> (R)-3-Hydroxydecanoyl-[acyl-carrier protein] + Nicotinamide adenine dinucleotide phosphate  (cytosol)
   Genes: 749518.3.peg.1673

101. 3-hydroxyacyl-[acyl-carrier-protein] dehydratase (n-C10:0) (3HAD100), EC 2.3.1.-, 2.3.1.85, 2.3.1.86
   (R)-3-Hydroxydecanoyl-[acyl-carrier protein] -> Water + trans-Dec-2-enoyl-[acyl-carrier protein]  (cytosol)
   Genes: (749518.3.peg.1669 and 749518.3.peg.1670) or 749518.3.peg.806

102. enoyl-[acyl-carrier-protein] reductase (NADH) (n-C10:0) (EAR100x), EC 2.3.1.-
   proton + Nicotinamide adenine dinucleotide - reduced + trans-Dec-2-enoyl-[acyl-carrier protein] -> Decanoyl-ACP (n-C10:0ACP) + Nicotinamide adenine dinucleotide  (cytosol)
   Genes: 749518.3.peg.808

103. 3-oxoacyl-[acyl-carrier-protein] synthase (n-C12:0) (3OAS120), EC 2.3.1.86
   Decanoyl-ACP (n-C10:0ACP) + proton + Malonyl-[acyl-carrier protein] -> 3-Oxododecanoyl-[acyl-carrier protein] + acyl carrier protein + carbon dioxide  (cytosol)
   Genes: 749518.3.peg.1672 and 749518.3.peg.1677 and 749518.3.peg.807

104. 3-oxoacyl-[acyl-carrier-protein] reductase (n-C12:0) (3OAR120), EC 1.1.1.100, 2.3.1.-, 2.3.1.85
   3-Oxododecanoyl-[acyl-carrier protein] + proton + Nicotinamide adenine dinucleotide phosphate - reduced <-> (R)-3-Hydroxydodecanoyl-[acyl-carrier protein] + Nicotinamide adenine dinucleotide phosphate  (cytosol)
   Genes: 749518.3.peg.1673

105. 3-hydroxyacyl-[acyl-carrier-protein] dehydratase (n-C12:0) (3HAD120), EC 2.3.1.-, 2.3.1.85, 2.3.1.86
   (R)-3-Hydroxydodecanoyl-[acyl-carrier protein] -> Water + trans-Dodec-2-enoyl-[acyl-carrier protein]  (cytosol)
   Genes: (749518.3.peg.1669 and 749518.3.peg.1670) or 749518.3.peg.806

106. enoyl-[acyl-carrier-protein] reductase (NADH) (n-C12:0) (EAR120x), EC 2.3.1.-
   proton + Nicotinamide adenine dinucleotide - reduced + trans-Dodec-2-enoyl-[acyl-carrier protein] -> Dodecanoyl-ACP (n-C12:0ACP) + Nicotinamide adenine dinucleotide  (cytosol)
   Genes: 749518.3.peg.808